Inositol phosphate metabolism in Staphylococcus epidermidis NIHLM020
Subsystem of AGORA2 Staphylococcus epidermidis NIHLM020, a genome-scale metabolic model of Staphylococcus epidermidis NIHLM020, version 2.01. It holds 6 reactions and 5 genes.

1. ATP:1D-Myo-Inositol-1, 3, 4, 6-Tetrakisphosphate 5-Phosphotransferase (HMR_6568), EC 2.7.1.140
   ATP + myo-inositol 1,3,4,6-tetrakisphosphate(8-) => ADP + H+ + myo-inositol 1,3,4,5,6-pentakisphosphate(10-)  (cytosol)
   Genes: HMPREF9981_RS02545 or WP_002500602.1
   Rhea 12720; KEGG R03478

2. myo-Inositol-hexakisphosphate 6-phosphohydrolase (MINOHPPH)
   H2O + myo-inositol hexakisphosphate(12-) <=> myo-inositol 1,3,4,5,6-pentakisphosphate(10-) + phosphate  (cytosol)
   Genes: HMPREF9981_RS08230

3. Myo-Inositol 1-Phosphatase (MI1PP), EC 3.1.3.25
   H2O + 1D-myo-inositol 1-phosphate(2-) => myo-inositol + phosphate  (cytosol)
   Genes: HMPREF9981_RS09085
   Rhea 27673; KEGG R01185; MetaNetX MNXR101570

4. Myo-Inositol 3-Phosphatase (MI3PP), EC 3.1.3.25
   H2O + 1D-myo-inositol 3-phosphate(2-) => myo-inositol + phosphate  (cytosol)
   Genes: HMPREF9981_RS09085
   Rhea 30742; KEGG R01187; MetaNetX MNXR101574

5. Myo-Inositol 4-Phosphatase (MI4PP), EC 3.1.3.25
   H2O + 1D-myo-inositol 4-phosphate(2-) => myo-inositol + phosphate  (cytosol)
   Genes: HMPREF9981_RS09085
   Rhea 30738; KEGG R01186; MetaNetX MNXR101579

6. ATP:1-phosphatidyl-1D-myo-inositol-4-phosphate 5-phosphotransferase (PMIPPT)
   ATP + 1-phosphatidyl-1D-myo-inositol 4-phosphate(3-) <=> ADP + H+ + phosphatidylinositol 4,5-bisphosphate  (cytosol)
   Genes: WP_002485736.1